Alanine, aspartate and glutamate metabolism in Prosthecochloris aestuarii DSM 271
Subsystem of KBase model GCF_000020625.1, a genome-scale metabolic model of Prosthecochloris aestuarii DSM 271. It holds 13 reactions and 20 genes.
The model file names no subsystems; reactions are grouped by the subsystem or pathway that their identifiers have in BiGG, VMH, KEGG or MetaCyc, so a group may be only a fragment of its pathway.

1. Succinate-semialdehyde:NADP+ oxidoreductase (rxn00509_c0), EC 1.2.1.16, 1.2.1.79
   H2O + NADP + 4-Oxobutanoate → NADPH + Succinate + 2 H+  (cytosol)
   Genes: PAES_RS09270

2. L-Aspartic acid:oxygen oxidoreductase (deaminating) (rxn00262_c0), EC 1.4.3.16, 1.4.3.2
   H2O + O2 + L-Aspartate → NH3 + H2O2 + Oxaloacetate  (cytosol)
   Genes: PAES_RS03515

3. L-Aspartate:2-oxoglutarate aminotransferase (rxn00260_c0), EC 2.6.1.1
   2-Oxoglutarate + L-Aspartate ⇌ L-Glutamate + Oxaloacetate  (cytosol)
   Genes: PAES_RS07515 and PAES_RS08295 and PAES_RS06865 and PAES_RS04825

4. L-glutamine:D-fructose-6-phosphate isomerase (deaminating) (rxn00555_c0), EC 2.6.1.16
   L-Glutamine + D-fructose-6-phosphate ⇌ L-Glutamate + D-Glucosamine phosphate  (cytosol)
   Genes: PAES_RS00610 and PAES_RS08690

5. L-Glutamate:ammonia ligase (ADP-forming) (rxn00187_c0), EC 6.3.1.2
   ATP + NH3 + L-Glutamate → ADP + Phosphate + L-Glutamine + H+  (cytosol)
   Genes: PAES_RS07605

6. L-aspartate:L-glutamine amido-ligase (AMP-forming) (rxn00416_c0), EC 6.3.5.4
   H2O + ATP + L-Aspartate + L-Glutamine → PPi + AMP + L-Glutamate + 2 H+ + L-Asparagine  (cytosol)
   Genes: PAES_RS00550

7. L-Glutamate:NADP+ oxidoreductase (deaminating) (rxn00184_c0), EC 1.4.1.3, 1.4.1.4
   H2O + NADP + L-Glutamate ⇌ NADPH + NH3 + 2-Oxoglutarate + H+  (cytosol)
   Genes: PAES_RS07275

8. L-Glutamate:NADP+ oxidoreductase (transaminating) (rxn00085_c0), EC 1.4.1.13
   NADP + 2 L-Glutamate ⇌ NADPH + 2-Oxoglutarate + L-Glutamine + H+  (cytosol)
   Genes: PAES_RS03055 and PAES_RS03050 and PAES_RS02640 and PAES_RS10385 and PAES_RS02195

9. L-Glutamine amidohydrolase (rxn00189_c0), EC 3.5.1.2, 3.5.1.38, 6.3.5.4
   H2O + L-Glutamine → NH3 + L-Glutamate  (cytosol)
   Genes: PAES_RS07945

10. Succinate-semialdehyde:NAD+ oxidoreductase (rxn00508_c0), EC 1.2.1.16, 1.2.1.24
   H2O + NAD + 4-Oxobutanoate → NADH + Succinate + 2 H+  (cytosol)
   Genes: PAES_RS09270

11. L-Alanine:NAD+ oxidoreductase (deaminating) (rxn00278_c0), EC 1.4.1.1
   H2O + NAD + L-Alanine ⇌ NADH + NH3 + Pyruvate + H+  (cytosol)
   Genes: PAES_RS03815

12. L-Citrulline:L-aspartate ligase (AMP-forming) (rxn01434_c0), EC 6.3.4.5
   ATP + L-Aspartate + Citrulline ⇌ PPi + AMP + 2 H+ + L-Argininosuccinate  (cytosol)
   Genes: PAES_RS05385

13. 2-(Nomega-L-arginino)succinate arginine-lyase (fumarate-forming) (rxn00802_c0), EC 4.3.2.1
   L-Argininosuccinate ⇌ L-Arginine + Fumarate  (cytosol)
   Genes: PAES_RS05265

Genes: PAES_RS09270, PAES_RS03515, PAES_RS00550, PAES_RS05265, PAES_RS00610, PAES_RS08690, PAES_RS07605, PAES_RS07945, PAES_RS07275, PAES_RS03815, PAES_RS07515, PAES_RS08295, PAES_RS06865, PAES_RS04825, PAES_RS05385, PAES_RS03055, PAES_RS03050, PAES_RS02640, PAES_RS10385, PAES_RS02195